Aromatic Compounds Degradation, B Ketoadipate pathway in an organism or community that the file does not name
Subsystem of NT5032 (franciscozorrilla/melanie_screen_GEMs), a genome-scale metabolic model of an organism or community that the file does not name. It holds 6 reactions and 1 gene.
The model file names no subsystems; reactions are grouped by the subsystem or pathway that their identifiers have in BiGG, VMH, KEGG or MetaCyc, so a group may be only a fragment of its pathway.

reaction | equation | compartment | EC | gene rule | PMID
Dehydroshikimate dehydratase | 3-Dehydroshikimate -> H2O + 3,4-Dihydroxybenzoate | cytosol | 4.2.1.118 | - | -
Protocatechuate 3 4 dioxygenase | O2 + 3,4-Dihydroxybenzoate -> 2 H+ + Cis,cis-Butadiene-1,2,4-tricarboxylate | cytosol | 1.13.11.3 | - | -
MUCCY kt | H+ + Cis,cis-Butadiene-1,2,4-tricarboxylate -> 4-Carboxymuconolactone | cytosol | 5.5.1.2 | - | -
4CMLCL kt | H+ + 4-Carboxymuconolactone -> CO2 + 5-Oxo-4,5-dihydrofuran-2-acetate | cytosol | 4.1.1.44 | - | -
3-oxoadipate enol-lactone hydrolase | H2O + 5-Oxo-4,5-dihydrofuran-2-acetate -> H+ + 3-Oxoadipate | cytosol | 3.1.1.24 | NZ_CP075979_1_448 | -
3-oxoadipate CoA-transferase | Succinyl-CoA + 3-Oxoadipate -> 3-Oxoadipyl-CoA + Succinate | cytosol | 2.8.3.6 | - | -